One subsystem of SRR9220275.asm1 (Gibbons-Lab/2021_microbiome_course_data), a genome-scale metabolic model of an organism or community that the file does not name: 12 reactions and 13 genes.
The model file names no subsystems; reactions are grouped by the subsystem or pathway that their identifiers have in BiGG, VMH, KEGG or MetaCyc, so a group may be only a fragment of its pathway.

reaction | equation | compartment | EC | gene rule | PMID
L-arginine transport via ABC system | L-Arginine [extracellular space] + ATP [cytosol] + H2O [cytosol] → ADP [cytosol] + L-Arginine [cytosol] + H+ [cytosol] + Phosphate [cytosol] | several | 3.6.3.21 | k141_39_104 or k141_39_105 or k141_42_58 or k141_42_59 or k141_45_46 or (k141_39_104 and k141_39_105 and k141_39_106) or (k141_39_105 and k141_39_106 and k141_45_46) | -
L-asparagine transport via ABC system | L-Asparagine [extracellular space] + ATP [cytosol] + H2O [cytosol] → ADP [cytosol] + L-Asparagine [cytosol] + H+ [cytosol] + Phosphate [cytosol] | several | - | k141_39_104 or k141_39_105 or k141_42_58 or k141_42_59 or k141_45_46 | -
Glycine transport via ABC system | ATP [cytosol] + Glycine [extracellular space] + H2O [cytosol] → ADP [cytosol] + Glycine [cytosol] + H+ [cytosol] + Phosphate [cytosol] | several | - | k141_39_104 or k141_39_105 or k141_42_58 or k141_42_59 or k141_45_46 | -
L-lysine transport via ABC system | ATP [cytosol] + H2O [cytosol] + L-Lysine [extracellular space] → ADP [cytosol] + H+ [cytosol] + L-Lysine [cytosol] + Phosphate [cytosol] | several | 3.6.3.21 | k141_39_104 or k141_39_105 or k141_42_58 or k141_42_59 or k141_45_46 | -
NAabc | ATP [cytosol] + H2O [cytosol] + Sodium [extracellular space] → ADP [cytosol] + H+ [cytosol] + Sodium [cytosol] + Phosphate [cytosol] | several | - | k141_26_67 or k141_62_27 | -
NO3abc | ATP [cytosol] + H2O [cytosol] + Nitrate [extracellular space] → ADP [cytosol] + H+ [cytosol] + Nitrate [cytosol] + Phosphate [cytosol] | several | - | k141_26_126 or k141_8_56 | -
PHEabc | ATP [cytosol] + H2O [cytosol] + L-Phenylalanine [extracellular space] → ADP [cytosol] + H+ [cytosol] + L-Phenylalanine [cytosol] + Phosphate [cytosol] | several | - | k141_39_104 or k141_39_105 or k141_42_58 or k141_42_59 or k141_45_46 | -
Raffinose transport via ABC system (import) | ATP [cytosol] + H2O [cytosol] + Raffinose [extracellular space] → ADP [cytosol] + H+ [cytosol] + Phosphate [cytosol] + Raffinose [cytosol] | several | - | k141_26_260 and k141_79_8 | -
L-serine transport via ABC system | ATP [cytosol] + H2O [cytosol] + L-Serine [extracellular space] → ADP [cytosol] + H+ [cytosol] + Phosphate [cytosol] + L-Serine [cytosol] | several | - | k141_39_104 or k141_39_105 or k141_42_58 or k141_42_59 or k141_45_46 | -
L-threonine transport via ABC system | ATP [cytosol] + H2O [cytosol] + L-Threonine [extracellular space] → ADP [cytosol] + H+ [cytosol] + Phosphate [cytosol] + L-Threonine [cytosol] | several | - | k141_39_104 or k141_39_105 or k141_42_58 or k141_42_59 or k141_45_46 or k141_80_8 | -
TRPabc | ATP [cytosol] + H2O [cytosol] + L-Tryptophan [extracellular space] → ADP [cytosol] + H+ [cytosol] + Phosphate [cytosol] + L-Tryptophan [cytosol] | several | - | k141_39_104 or k141_39_105 or k141_42_58 or k141_42_59 or k141_45_46 | -
TYRabc | ATP [cytosol] + H2O [cytosol] + L-Tyrosine [extracellular space] → ADP [cytosol] + H+ [cytosol] + Phosphate [cytosol] + L-Tyrosine [cytosol] | several | - | k141_39_104 or k141_39_105 or k141_42_58 or k141_42_59 or k141_45_46 | -

Subsystem: ATP-driven transport